One subsystem of 2014_05_23_models_and_deads (marichards/methanococcus), a genome-scale metabolic model of an organism or community that the file does not name: 8 reactions and 5 genes.
The model file names no subsystems; reactions are grouped by the subsystem or pathway that their identifiers have in BiGG, VMH, KEGG or MetaCyc, so a group may be only a fragment of its pathway.

1. Acetyl-CoA:D-glucosamine-1-phosphate N-acetyltransferase, EC 2.3.1.157
   D-Glucosamine1-phosphate + Acetyl-CoA => H + N-Acetyl-D-glucosamine1-phosphate + CoA  (cytosol)
   Genes: mmp1076 and mmp1076

2. UTP:N-acetyl-alpha-D-glucosamine-1-phosphate uridylyltransferase, EC 2.7.7.23
   N-Acetyl-D-glucosamine1-phosphate + UTP <=> PPi + UDP-N-acetylglucosamine  (cytosol)
   Genes: mmp1076 and mmp1076

3. UDP-N-acetyl-D-glucosamine 4-epimerase, EC 5.1.3.2, 5.1.3.7
   UDP-N-acetylglucosamine <=> UDP-N-acetyl-D-galactosamine  (cytosol)
   Genes: mmp1090

4. UDP-N-acetyl-D-glucosamine 2-epimerase, EC 3.2.1.183, 5.1.3.14
   H2O + UDP-N-acetylglucosamine => UDP + N-Acetyl-D-mannosamine  (cytosol)
   Genes: mmp0705 or mmp0357

5. UDP-N-acetyl-D-glucosamine 2-epimerase, EC 5.1.3.14
   UDP-N-acetylglucosamine <=> UDP-N-acetyl-D-mannosamine  (cytosol)
   Genes: mmp0705 or mmp0357

6. Phosphoenolpyruvate:UDP-N-acetyl-D-glucosamine, EC 2.5.1.7
   Phosphoenolpyruvate + UDP-N-acetylglucosamine => H + Phosphate + UDP-N-acetylglucosamine_enolpyruvate  (cytosol)

7. UDP-N-acetylmuramate:NADP+ oxidoreductase, EC 1.1.1.158, 1.3.1.98
   H + NADPH + UDP-N-acetylglucosamine_enolpyruvate => NADP + UDP-MurNAc  (cytosol)

8. D-Glucosamine 1-phosphate 1,6-phosphomutase, EC 5.4.2.10
   D-Glucosamine1-phosphate <=> D-Glucosamine_phosphate  (cytosol)
   Genes: mmp1077

Genes: mmp1076, mmp1090, mmp1077, mmp0705, mmp0357

Subsystem: Amino sugar and nucleotide sugar metabolism